# Cardiolipin Biosynthesis CL(10:0/14:0/16:1(9Z)/24:1(9Z)) (SMP0003325, PW004123)

Organism: Saccharomyces cerevisiae
Category: Metabolite Pathway / Metabolic

## Summary
The biosynthesis of cardiolipin (CL) begins in the endoplasmic reticulum. Glycerone phosphate interacts with an NADPH resulting in the release of NADP and glycerol 3-phosphate. Glycerol 3-phosphate reacts with glycerol-3-phosphate O-acyltransferase resulting in the release of 1-acyl-sn-glycerol 3-phosphate (lysophosphatidic acid or LysoPA). The resulting compound reacts with an acyl-CoA via lysophosphatidate acyltransferase, resulting in the release of a phosphatidic acid (PA or 1,2-diacyl-sn-glycerol 3-phosphate). Phosphatidic acid is transported to the mitochondrial outer membrane. Once in, it gets transported into the mitochondrial inner membrane. The phosphatidic acid reacts with cytidine triphosphate through a phosphatidate cytidyltransferase resulting in the release of a CDP-diacylglycerol (CDP-DG). The resulting compound reacts with a glycerol 3-phosphate through a CDP-diacylglycerol-glycerol-3-phosphate 3-phosphatidyltransferase resulting in the release of cytidine monophosphate and phosphatidylglycerophosphate (PGP). PGP reacts with phosphatidylglycerophosphatase GEP4 resulting in the release of phosphatidylglycerol (PG). PG reacts with a CDP-DG through a cardiolipin synthase resulting in the release of CL and cytidine monophosphate. Cardiolipin remodelling begins with the removal of an acyl chain to form 1-monolysocardiolipin (1-MLCL) via the lipase Cld1p. This is followed by the enzyme Taz1p transferring an acyl chain from a phospholipid (e.g. phosphatidylcholine) to reform cardiolipin.

## Steps
1. Hydrogen Ion + Glycerone phosphate + NADPH => NADP + Glycerol 3-phosphate
2. (2E)-Hexadecenoyl-CoA + Glycerol 3-phosphate => Coenzyme A + 1-palmitoylglycerol 3-phosphate; catalysed by Glycerol-3-phosphate O-acyltransferase (GPT2, SCT1)
3. Palmityl-CoA + 1-palmitoylglycerol 3-phosphate => Coenzyme A + PA(10:0/14:0); catalysed by oleoyl-CoA: lysophosphatidate acyltransferase (LOA1, ALE1, TGL4, SLC1, TGL5)
4. Transport: PA(10:0/14:0) [Mitochondrial Outer Membrane] => PA(10:0/14:0) [Inner Membrane]; transporter: Ups1/Mdm35p heterodimer (UPS1, MDM35)
5. Transport: PA(10:0/14:0) [Endoplasmic Reticulum] => PA(10:0/14:0) [Mitochondrial Outer Membrane]; transporter: ERMES COMPLEX (MMM1, MDM12, MDM10, MDM34)
6. PA(10:0/14:0) + Cytidine triphosphate + Hydrogen Ion => CDP-DG(10:0/14:0) + Pyrophosphate; catalysed by Phosphatidate cytidylyltransferase (CDS1, TAM41); EC 2.7.7.41
7. CDP-DG(10:0/14:0) + Glycerol 3-phosphate => Cytidine monophosphate + PGP(16:0/16:0) + Hydrogen Ion; catalysed by CDP-diacylglycerol--glycerol-3-phosphate 3-phosphatidyltransferase (PGS1); EC 2.7.8.5
8. Water + PGP(16:0/16:0) => PG(16:0/16:0) + Phosphate; catalysed by Phosphatidylglycerophosphatase GEP4, mitochondrial (GEP4); EC 3.1.3.27
9. PG(16:0/16:0) + CDP-DG(16:1(9Z)/24:1(9Z)) => Cytidine monophosphate + Hydrogen Ion + CL(10:0/14:0/16:1(9Z)/24:1(9Z)); catalysed by Cardiolipin synthase (CMP-forming) (CRD1); EC 2.7.8.41
10. CL(10:0/14:0/16:1(9Z)/24:1(9Z)) => CL(10:0/14:0/16:1(9Z)/24:1(9Z)) (the change is not specified)
11. CL(10:0/14:0/16:1(9Z)/24:1(9Z)) => 1-MLCL(0:0/10:0/14:0/16:1(9Z)); catalysed by lipase Cldp1 (CENPK1137D_3078)
12. 1-MLCL(0:0/10:0/14:0/16:1(9Z)) => 2-MLCL(10:0/14:0/16:1(9Z)/0:0)
13. 2-MLCL(10:0/14:0/16:1(9Z)/0:0) => 2-MLCL(10:0/14:0/16:1(9Z)/0:0) (the change is not specified)
14. 2-MLCL(10:0/14:0/16:1(9Z)/0:0) => CL(10:0/14:0/16:1(9Z)/24:1(9Z)); catalysed by transacylase Taz1p (CENPK1137D_1833)

## Proteins
Glycerol-3-phosphate O-acyltransferase 2 (GPT2, P36148); Glycerol-3-phosphate O-acyltransferase 1 (SCT1, P32784); acyl-CoA:lyso-phospholipid acyltransferase (ALE1, Q08548); Probable 1-acyl-sn-glycerol-3-phosphate acyltransferase (SLC1, P33333); Lipase 4 (TGL4, P36165); Lysophosphatidic acid:oleoyl-CoA acyltransferase 1 (LOA1, Q06508); Lipase 5 (TGL5, Q12043); CDP-diacylglycerol--glycerol-3-phosphate 3-phosphatidyltransferase (PGS1, P25578); Phosphatidate cytidylyltransferase, mitochondrial (TAM41, P53230); Phosphatidylglycerophosphatase GEP4, mitochondrial (GEP4, P38812); Protein UPS1, mitochondrial (UPS1, Q05776); Mitochondrial distribution and morphology protein 34 (MDM34, P53083); Phosphatidate cytidylyltransferase (CDS1, P38221); Mitochondrial distribution and morphology protein 35 (MDM35, O60200); Maintenance of mitochondrial morphology protein 1 (MMM1, P41800); Mitochondrial distribution and morphology protein 10 (MDM10, P18409); Mitochondrial distribution and morphology protein 12 (MDM12, Q92328); Cardiolipin synthase (CMP-forming) (CRD1, Q07560); lipase Cldp1 (CENPK1137D_3078, N1P9W4); transacylase Taz1p (CENPK1137D_1833, N1NWI7)

## Metabolites
(2E)-Hexadecenoyl-CoA; 1-MLCL(0:0/10:0/14:0/16:1(9Z)); 1-palmitoylglycerol 3-phosphate; 2-MLCL(10:0/14:0/16:1(9Z)/0:0); CDP-DG(10:0/14:0); CDP-DG(16:1(9Z)/24:1(9Z)); CL(10:0/14:0/16:1(9Z)/24:1(9Z)); Coenzyme A; Cytidine monophosphate; Cytidine triphosphate; Glycerol 3-phosphate; Glycerone phosphate; Hydrogen Ion; NADP; NADPH; PA(10:0/14:0); PG(16:0/16:0); PGP(16:0/16:0); Palmityl-CoA; Phosphate; Pyrophosphate; Water

## References
PMID 8196651, PMID 7961476, PMID 15210723, PMID 7476212, PMID 8789261, PMID 9169874, PMID 11544256, PMID 8196765, PMID 24374639, PMID 7608137, PMID 1332308, PMID 8972579, PMID 8203164